Lactobacillus crispatus MV-1A-US (Tjmoutinho/Lactobacillus): Glycerophospholipid metabolism
Organism: Lactobacillus crispatus
8 reactions and 8 genes.
The model file names no subsystems; reactions are grouped by the subsystem or pathway that their identifiers have in BiGG, VMH, KEGG or MetaCyc, so a group may be only a fragment of its pathway.

1. sn-Glycero-3-phosphocholine glycerophosphohydrolase, EC 3.1.4.2, 3.1.4.46
   H2O + Glycerophosphocholine => H+ + Glycerol-3-phosphate + Choline  (cytosol)
   Genes: 575596_._3_._peg_._1995 or 575596_._3_._peg_._424 or 575596_._3_._peg_._663

2. sn-Glycerol-3-phosphate:NADP+ 2-oxidoreductase, EC 1.1.1.94
   NADP + Glycerol-3-phosphate <=> NADPH + H+ + Glycerone-phosphate  (cytosol)
   Genes: 575596_._3_._peg_._168 or 575596_._3_._peg_._168

3. sn-Glycerol-3-phosphate:NAD+ 2-oxidoreductase, EC 1.1.1.8, 1.1.1.94
   NAD + Glycerol-3-phosphate <=> NADH + H+ + Glycerone-phosphate  (cytosol)
   Genes: 575596_._3_._peg_._168 or 575596_._3_._peg_._168

4. CTP:sn-glycerol-3-phosphate cytidylyltransferase, EC 2.7.7.39
   CTP + Glycerol-3-phosphate <=> PPi + CDPglycerol  (cytosol)
   Genes: 575596_._3_._peg_._1981

5. ATP:choline phosphotransferase, EC 2.7.1.32
   ATP + Choline <=> ADP + H+ + Phosphocholine  (cytosol)
   Genes: 575596_._3_._peg_._1788

6. CTP:ethanolamine-phosphate cytidylyltransferase, EC 2.7.7.14
   CTP + Phosphoethanolamine <=> PPi + CDPethanolamine  (cytosol)
   Genes: 575596_._3_._peg_._1589

7. sn-Glycero-3-phosphoethanolamine glycerophosphohydrolase, EC 3.1.4.2, 3.1.4.46
   H2O + Glycerophosphoethanolamine => H+ + Glycerol-3-phosphate + Aminoethanol  (cytosol)
   Genes: 575596_._3_._peg_._1995 or 575596_._3_._peg_._424 or 575596_._3_._peg_._663

8. ethanolamine ammonia-lyase (acetaldehyde-forming), EC 4.3.1.7
   Aminoethanol => NH3 + Acetaldehyde  (cytosol)
   Genes: 575596_._3_._peg_._786

Genes: 575596_._3_._peg_._786, 575596_._3_._peg_._168, 575596_._3_._peg_._1995, 575596_._3_._peg_._424, 575596_._3_._peg_._663, 575596_._3_._peg_._1589, 575596_._3_._peg_._1788, 575596_._3_._peg_._1981